nicotine degradation V in an organism or community that the file does not name
Subsystem of Prokaryote_Universal (emmamglass/reconstructor), a genome-scale metabolic model of an organism or community that the file does not name. It holds 12 reactions.
The model file names no subsystems; reactions are grouped by the subsystem or pathway that their identifiers have in BiGG, VMH, KEGG or MetaCyc, so a group may be only a fragment of its pathway.

- O2 + cotinine + Reduced-Flavoproteins ⇌ H2O + H+ + trans-3'-hydroxycotinine + Oxidized-Flavoproteins in the cytosol. RXN66-161 (EC 1.14.14.1), no gene assigned.
- O2 + cotinine + Reduced-Flavoproteins ⇌ H2O + H+ + trans-3'-hydroxycotinine + Oxidized-Flavoproteins in the cytosol. RXN66-161 (EC 1.14.14.1), no gene assigned.
- UDPglucuronate + trans-3'-hydroxycotinine ⇌ UDP + trans-3-hydroxycotinine-glucuronide in the cytosol. RXN66-162 (EC 2.4.1.17), no gene assigned.
- O2 + Red-NADPH-Hemoprotein-Reductases + cotinine ⇌ H2O + H+ + Flavin + trans-3'-hydroxycotinine in the cytosol. rxn47630_c, no gene assigned.
- O2 + Red-NADPH-Hemoprotein-Reductases + cotinine ⇌ H2O + H+ + Flavin + 5'-hydroxycotinine in the cytosol. rxn43273_c, no gene assigned.
- O2 + Red-NADPH-Hemoprotein-Reductases + cotinine ⇌ H2O + H+ + Flavin + N'-hydroxymethyl-norcotinine in the cytosol. rxn45885_c, no gene assigned.
- O2 + cotinine + Reduced-Flavoproteins ⇌ H2O + H+ + N'-hydroxymethyl-norcotinine + Oxidized-Flavoproteins in the cytosol. RXN66-169 (EC 1.14.14.1), no gene assigned.
- O2 + cotinine + Reduced-Flavoproteins ⇌ H2O + H+ + N'-hydroxymethyl-norcotinine + Oxidized-Flavoproteins in the cytosol. RXN66-169 (EC 1.14.14.1), no gene assigned.
- O2 + cotinine + Reduced-Flavoproteins ⇌ H2O + H+ + 5'-hydroxycotinine + Oxidized-Flavoproteins in the cytosol. RXN66-163 (EC 1.14.14.1), no gene assigned.
- O2 + cotinine + Reduced-Flavoproteins ⇌ H2O + H+ + 5'-hydroxycotinine + Oxidized-Flavoproteins in the cytosol. RXN66-163 (EC 1.14.14.1), no gene assigned.
- 5'-hydroxycotinine ⇌ 4-(3-pyridyl)-4-oxo-N-methylbutyramide in the cytosol. RXN66-164, no gene assigned.
- H+ + UDPglucuronate + cotinine ⇌ UDP + cotinine-glucuronide in the cytosol. RXN66-168 (EC 2.4.1.17), no gene assigned.